One subsystem of iBif452.V01.00 (beatrizgj/MDPbiomeGEM), a genome-scale metabolic model of an organism or community that the file does not name: 33 reactions and 18 genes.
The model file names no subsystems; reactions are grouped by the subsystem or pathway that their identifiers have in BiGG, VMH, KEGG or MetaCyc, so a group may be only a fragment of its pathway.

1. adenine phosphoribosyltransferase, EC 2.4.2.7, 2.4.2.8
   5-Phospho-alpha-D-ribose 1-diphosphate_C5H13O14P3 + Adenine_C5H5N5 -> Diphosphate_H4O7P2 + AMP_C10H14N5O7P  (cytosol)
   Genes: BIFADO_01192

2. nicotinate-nucleotide adenylyltransferase, EC 2.7.7.1, 2.7.7.18
   Nicotinate D-ribonucleotide_C11H14NO9P + ATP_C10H16N5O13P3 + H+ <-> Diphosphate_H4O7P2 + Deamino-NAD+_C21H26N6O15P2  (cytosol)
   Genes: BIFADO_01899

3. adenylate kinase, EC 2.7.4.3
   AMP_C10H14N5O7P + ATP_C10H16N5O13P3 <-> 2 ADP_C10H15N5O10P2  (cytosol)
   Genes: BIFADO_00593

4. deoxyguanylate kinase (dGMP:ATP), EC 2.7.4.12, 2.7.4.13, 2.7.4.8
   dGMP_C10H14N5O7P + ATP_C10H16N5O13P3 <-> dGDP_C10H15N5O10P2 + ADP_C10H15N5O10P2  (cytosol)
   Genes: BIFADO_00851

5. guanylate kinase (GMP:ATP), EC 2.7.4.8
   GMP_C10H14N5O8P + ATP_C10H16N5O13P3 <-> GDP_C10H15N5O11P2 + ADP_C10H15N5O10P2  (cytosol)
   Genes: BIFADO_00851

6. adentylate kinase (GTP), EC 2.7.4.10, 2.7.4.4
   AMP_C10H14N5O7P + GTP_C10H16N5O14P3 <-> GDP_C10H15N5O11P2 + ADP_C10H15N5O10P2  (cytosol)
   Genes: BIFADO_00593

7. deoxyadenylate kinase, EC 2.7.4.11, 2.7.4.13, 2.7.4.3
   dAMP_C10H14N5O6P + ATP_C10H16N5O13P3 <-> dADP_C10H15N5O9P2 + ADP_C10H15N5O10P2  (cytosol)
   Genes: BIFADO_00593

8. dTMP kinase, EC 2.7.4.12, 2.7.4.13, 2.7.4.9
   dTMP_C10H15N2O8P + ATP_C10H16N5O13P3 <-> dTDP_C10H16N2O11P2 + ADP_C10H15N5O10P2  (cytosol)
   Genes: BIFADO_00364

9. nucleoside-diphosphate kinase (ATP:dTDP), EC 2.7.4.6
   dTDP_C10H16N2O11P2 + ATP_C10H16N5O13P3 <-> ADP_C10H15N5O10P2 + dTTP_C10H17N2O14P3  (cytosol)

10. adentylate kinase (ITP)
   AMP_C10H14N5O7P + ITP_C10H15N4O14P3 <-> IDP_C10H14N4O11P2 + ADP_C10H15N5O10P2  (cytosol)
   Genes: BIFADO_00593

11. uridylate kinase (dUMP), EC 2.7.4.13, 2.7.4.4, 2.7.4.9
   dUMP_C9H13N2O8P + ATP_C10H16N5O13P3 <-> dUDP_C9H14N2O11P2 + ADP_C10H15N5O10P2  (cytosol)
   Genes: BIFADO_01217

12. cytidylate kinase (CMP), EC 2.7.4.14, 2.7.4.25
   CMP_C9H14N3O8P + ATP_C10H16N5O13P3 <-> ADP_C10H15N5O10P2 + CDP_C9H15N3O11P2  (cytosol)
   Genes: BIFADO_01183

13. cytidylate kinase (dCMP), EC 2.7.4.13, 2.7.4.14, 2.7.4.25
   ATP_C10H16N5O13P3 + dCMP_C9H14N3O7P <-> ADP_C10H15N5O10P2 + dCDP_C9H15N3O10P2  (cytosol)
   Genes: BIFADO_01183

14. UMP kinase, EC 2.7.4.14, 2.7.4.22, 2.7.4.4
   UMP_C9H13N2O9P + ATP_C10H16N5O13P3 <-> UDP_C9H14N2O12P2 + ADP_C10H15N5O10P2  (cytosol)
   Genes: BIFADO_01183 or BIFADO_01217

15. nucleoside-diphosphate kinase (ATP:CDP), EC 2.7.4.6
   ATP_C10H16N5O13P3 + CDP_C9H15N3O11P2 <-> CTP_C9H16N3O14P3 + ADP_C10H15N5O10P2  (cytosol)

16. ribonucleoside-triphosphate reductase (CTP) (flavodoxin)
   CTP_C9H16N3O14P3 + flavodoxin (reduced)_XH2 -> dCTP_C9H16N3O13P3 + flavodoxin (oxidized)_X + H2O_H2O  (cytosol)
   Genes: BIFADO_02392

17. dCTP deaminase, EC 3.5.4.13
   dCTP_C9H16N3O13P3 + H+ + H2O_H2O -> Ammonium_H3N + dUTP_C9H15N2O14P3  (cytosol)
   Genes: BIFADO_01442

18. dUTP diphosphatase, EC 3.6.1.-, 3.6.1.23, 3.6.1.9
   dUTP_C9H15N2O14P3 + H2O_H2O -> Diphosphate_H4O7P2 + dUMP_C9H13N2O8P + H+  (cytosol)
   Genes: BIFADO_01052 and BIFADO_02092

19. thymidylate synthase, EC 2.1.1.45
   5,10-Methylenetetrahydrofolate_C20H23N7O6 + dUMP_C9H13N2O8P -> 7,8-Dihydrofolate_C19H21N7O6 + dTMP_C10H15N2O8P  (cytosol)
   Genes: BIFADO_00651

20. Nucleoside triphosphate pyrophosphorylase (ditp), EC 3.6.1.-, 3.6.1.66
   dITP_C10H15N4O13P3 + H2O_H2O -> Diphosphate_H4O7P2 + dIMP_C10H13N4O7P + H+  (cytosol)
   Genes: BIFADO_00455

21. Nucleoside triphosphate pyrophosphorylase (xtp), EC 3.6.1.-, 3.6.1.66
   XTP_C10H15N4O15P3 + H2O_H2O -> Diphosphate_H4O7P2 + Xanthosine 5-phosphate_C10H13N4O9P + H+  (cytosol)
   Genes: BIFADO_00455

22. Nucleoside triphosphate pyrophosphorylase (gtp), EC 3.6.1.-, 3.6.1.8, 3.6.1.9
   GTP_C10H16N5O14P3 + H2O_H2O -> Diphosphate_H4O7P2 + GMP_C10H14N5O8P + H+  (cytosol)
   Genes: BIFADO_00455

23. Nucleoside triphosphate pyrophosphorylase (itp), EC 3.6.1.-, 3.6.1.8, 3.6.1.9
   ITP_C10H15N4O14P3 + H2O_H2O -> Diphosphate_H4O7P2 + IMP_C10H13N4O8P + H+  (cytosol)
   Genes: BIFADO_00455

24. Nucleoside triphosphate pyrophosphorylase (dgtp), EC 3.6.1.-, 3.6.1.19, 3.6.1.9
   dGTP_C10H16N5O13P3 + H2O_H2O -> Diphosphate_H4O7P2 + dGMP_C10H14N5O7P + H+  (cytosol)
   Genes: BIFADO_00455

25. Nucleoside triphosphate tripolyhydrolase, EC 3.1.5.1
   dGTP_C10H16N5O13P3 + H2O_H2O -> Deoxyguanosine_C10H13N5O4 + Inorganic triphosphate_O10P3  (cytosol)
   Genes: BIFADO_00786

26. Nucleoside triphosphate tripolyhydrolase
   GTP_C10H16N5O14P3 + H2O_H2O -> Inorganic triphosphate_O10P3 + Guanosine_C10H13N5O5  (cytosol)
   Genes: BIFADO_00786

27. guanine phosphoribosyltransferase, EC 2.4.2.22, 2.4.2.7, 2.4.2.8
   5-Phospho-alpha-D-ribose 1-diphosphate_C5H13O14P3 + Guanine_C5H5N5O -> Diphosphate_H4O7P2 + GMP_C10H14N5O8P  (cytosol)
   Genes: BIFADO_00667

28. xanthine phosphoribosyltransferase, EC 2.4.2.22, 2.4.2.8
   5-Phospho-alpha-D-ribose 1-diphosphate_C5H13O14P3 + Xanthine_C5H4N4O2 -> Diphosphate_H4O7P2 + Xanthosine 5-phosphate_C10H13N4O9P  (cytosol)
   Genes: BIFADO_01325

29. hypoxanthine phosphoribosyltransferase (Hypoxanthine), EC 2.4.2.8
   5-Phospho-alpha-D-ribose 1-diphosphate_C5H13O14P3 + Hypoxanthine_C5H4N4O -> Diphosphate_H4O7P2 + IMP_C10H13N4O8P  (cytosol)
   Genes: BIFADO_00667

30. uracil phosphoribosyltransferase, EC 2.4.2.9
   5-Phospho-alpha-D-ribose 1-diphosphate_C5H13O14P3 + Uracil_C4H4N2O2 -> Diphosphate_H4O7P2 + UMP_C9H13N2O9P  (cytosol)
   Genes: BIFADO_00320

31. deoxyuridine kinase (ATP:Deoxyuridine), EC 2.7.1.145, 2.7.1.21
   Deoxyuridine_C9H12N2O5 + ATP_C10H16N5O13P3 -> dUMP_C9H13N2O8P + ADP_C10H15N5O10P2 + H+  (cytosol)
   Genes: BIFADO_01328

32. ribonucleoside-triphosphate reductase (ATP) (flavodoxin)
   flavodoxin (reduced)_XH2 + ATP_C10H16N5O13P3 -> flavodoxin (oxidized)_X + dATP_C10H16N5O12P3 + H2O_H2O  (cytosol)
   Genes: BIFADO_02392

33. ribonucleoside-triphosphate reductase (GTP) (flavodoxin)
   flavodoxin (reduced)_XH2 + GTP_C10H16N5O14P3 -> flavodoxin (oxidized)_X + dGTP_C10H16N5O13P3 + H2O_H2O  (cytosol)
   Genes: BIFADO_02392

Subsystem: Nucleotide Salvage Pathway